Pathway: Xylene degradation - Staphylococcus aureus subsp. aureus Z172 (MRSA/VISA)
KEGG pathway sauz00622
Organism: Staphylococcus aureus subsp. aureus Z172 (MRSA/VISA) (Prokaryotes > Bacteria > Bacilli > Staphylococcus)
Projected from a reference pathway through KEGG orthologs, so not all of it need apply to this organism.
Class: Metabolism > Xenobiotics biodegradation and metabolism

Reactions
* 4-Methylcatechol => 2-Hydroxy-5-methyl-cis,cis-muconic semialdehyde. 4-Methylcatechol + Oxygen <=> 2-Hydroxy-5-methyl-cis,cis-muconic semialdehyde (R05295, EC 1.13.11.2). Catalysed by catechol 2,3-dioxygenase: SAZ172_1197, SAZ172_2620.
* 2-Hydroxy-5-methyl-cis,cis-muconate <=> 2-Oxo-5-methyl-cis-muconate (R05389, EC 5.3.2.6). Catalysed by 4-oxalocrotonate tautomerase: SAZ172_1374.
* 2,3-Dihydroxytoluene => 2-Hydroxy-6-keto-2,4-heptadienoate. 2,3-Dihydroxytoluene + Oxygen <=> 2-Hydroxy-6-keto-2,4-heptadienoate (R04089, EC 1.13.11.2). Catalysed by catechol 2,3-dioxygenase: SAZ172_1197, SAZ172_2620.
